One subsystem of Path2Models BMID000000141246, a genome-scale metabolic model of Plasmodium falciparum (isolate HB3): 13 reactions and 11 genes.
The model assigns no subsystems; reactions are grouped by the KEGG pathway of their KEGG reaction, so a group may be only a fragment of its pathway. Arrows are two-way because the pipeline did not curate directions.

- D-fructofuranose 1,6-bisphosphate(4-) <=> D-glyceraldehyde 3-phosphate + glycerone phosphate in the intracellular. D-fructose-1,6-bisphosphate D-glyceraldehyde-3-phosphate-lyase (glycerone-phosphate-forming) (EC 4.1.2.13), encoded by PFHG_01727.
- H(+) + NADH(2-) + 3-phosphonato-D-glyceroyl phosphate(4-) <=> D-glyceraldehyde 3-phosphate + NAD(+) + phosphate in the intracellular. D-glyceraldehyde-3-phosphate:NAD+ oxidoreductase (phosphorylating) (EC 1.2.1.12, 1.2.1.13, 1.2.1.59), encoded by PFHG_03229.
- glycerone phosphate <=> D-glyceraldehyde 3-phosphate in the intracellular. D-glyceraldehyde-3-phosphate aldose-ketose-isomerase (EC 5.3.1.1), encoded by PFHG_00308 or PFHG_00873.
- sedoheptulose 7-phosphate(2-) + D-glyceraldehyde 3-phosphate <=> D-xylulose 5-phosphate(2-) + D-ribose 5-phosphate in the intracellular. Sedoheptulose-7-phosphate:D-glyceraldehyde-3-phosphate glycolaldehyde transferase (EC 2.2.1.1), encoded by PFHG_04732.
- D-ribulose 5-phosphate(2-) <=> D-ribose 5-phosphate in the intracellular. D-ribose-5-phosphate aldose-ketose-isomerase (EC 5.3.1.20, 5.3.1.6), encoded by PFHG_00208.
- D-xylulose 5-phosphate(2-) <=> D-ribulose 5-phosphate(2-) in the intracellular. D-Ribulose-5-phosphate 3-epimerase (EC 5.1.3.1), encoded by PFHG_01588.
- D-xylulose 5-phosphate(2-) + D-erythrose 4-phosphate(2-) <=> D-glyceraldehyde 3-phosphate + beta-D-fructofuranose 6-phosphate(2-) in the intracellular. D-Fructose 6-phosphate:D-glyceraldehyde-3-phosphate glycolaldehyde transferase (EC 2.2.1.1), encoded by PFHG_04732.
- H(+) + 3-phosphonato-D-glyceroyl phosphate(4-) + NADPH <=> NADP(+) + D-glyceraldehyde 3-phosphate + phosphate in the intracellular. D-glyceraldehyde-3-phosphate:NADP+ oxidoreductase (phosphorylating) (EC 1.2.1.13, 1.2.1.59), encoded by PFHG_03229.
- H2O + D-fructofuranose 1,6-bisphosphate(4-) <=> beta-D-fructofuranose 6-phosphate(2-) + phosphate in the intracellular. D-Fructose-1,6-bisphosphate 1-phosphohydrolase (EC 3.1.3.11), encoded by PFHG_01431.
- D-erythrose 4-phosphate(2-) + glycerone phosphate <=> sedoheptulose 1,7-bisphosphate(4-) in the intracellular. Sedoheptulose 1,7-bisphosphate D-glyceraldehyde-3-phosphate-lyase (EC 4.1.2.-, 4.1.2.13), encoded by PFHG_01727.
- 3-phosphonato-D-glyceroyl phosphate(4-) + ADP <=> 3-phospho-D-glycerate + ATP in the intracellular. ATP:3-phospho-D-glycerate 1-phosphotransferase (EC 2.7.2.3), encoded by PFHG_01352.
- CO(2) + ADP + phosphoenolpyruvate <=> ATP + oxaloacetate in the intracellular. ATP:oxaloacetate carboxy-lyase (transphosphorylating;phosphoenolpyruvate-forming) (EC 4.1.1.49), encoded by PFHG_02125 or PFHG_03607.
- H(+) + oxaloacetate + phosphate <=> CO(2) + H2O + phosphoenolpyruvate in the intracellular. phosphate:oxaloacetate carboxy-lyase (adding phosphate;phosphoenolpyruvate-forming) (EC 4.1.1.31), encoded by PFHG_03607 or PFHG_02125.

Subsystem: Carbon fixation in photosynthetic organisms